Cardiolipin Biosynthesis CL(a-13:0/i-16:0/18:2(9Z,11Z)/a-25:0) (SMP0046550, PW047456)

Organism: Homo sapiens
Category: Disease

Summary
Cardiolipin (CL) is an important component of the inner mitochondrial membrane where it constitutes about 20% of the total lipid composition. It is essential for the optimal function of numerous enzymes that are involved in mitochondrial energy metabolism. (Wikipedia) Cardiolipin biosynthesis occurs mainly in the mitochondria, but there also exists an alternative synthesis route for CDP-diacylglycerol that takes place in the endoplasmic reticulum. This second route may supplement this pathway. All membrane-localized enzymes are coloured dark green in the image. First, dihydroxyacetone phosphate (or glycerone phosphate) from glycolysis is used by the cytosolic enzyme glycerol-3-phosphate dehydrogenase [NAD(+)] to synthesize sn-glycerol 3-phosphate. Second, the mitochondrial outer membrane enzyme glycerol-3-phosphate acyltransferase esterifies an acyl-group to the sn-1 position of sn-glycerol 3-phosphate to form 1-acyl-sn-glycerol 3-phosphate (lysophosphatidic acid or LPA). Third, the enzyme 1-acyl-sn-glycerol-3-phosphate acyltransferase converts LPA into phosphatidic acid (PA or 1,2-diacyl-sn-glycerol 3-phosphate) by esterifying an acyl-group to the sn-2 position of the glycerol backbone. PA is then transferred to the inner mitochondrial membrane to continue cardiolipin synthesis. Fourth, magnesium-dependent phosphatidate cytidylyltransferase catalyzes the conversion of PA into CDP-diacylglycerol. Fifth, CDP-diacylglycerol--glycerol-3-phosphate 3-phosphatidyltransferase synthesizes phosphatidylglycerophosphate (PGP). Sixth, phosphatidylglycerophosphatase and protein-tyrosine phosphatase dephosphorylates PGP to form phosphatidylglycerol (PG). Last, cardiolipin synthase catalyzes the synthesis of cardiolipin by transferring a phosphatidyl group from a second CDP-diacylglycerol to PG. It requires a divalent metal cation cofactor. Newly synthesized cardiolipins undergo remodeling, a process carried out by the enzyme tafazzin. A mutated tafazzin gene disrupts this post-synthetic remodeling and causes Barth syndrome (BTHS), an X-linked human disease (PMID: 16973164). BTHS patients seem to lack acyl specificity and consequently, many potential cardiolipin species can exist (PMID: 16226238).

Proteins
Phosphatidate cytidylyltransferase 2 (CDS2, O95674); Cardiolipin synthase (CRLS1, Q9UJA2); CDP-diacylglycerol--glycerol-3-phosphate 3-phosphatidyltransferase, mitochondrial (PGS1, Q32NB8); Glycerol-3-phosphate acyltransferase 1, mitochondrial (GPAM, Q9HCL2); Glycerol-3-phosphate dehydrogenase [NAD(+)], cytoplasmic (GPD1, P21695); Phosphatidylglycerophosphatase and protein-tyrosine phosphatase 1 (PTPMT1, Q8WUK0); 1-acyl-sn-glycerol-3-phosphate acyltransferase epsilon (AGPAT5, Q9NUQ2)

Metabolites
Anteisotridecanoyl-CoA; CDP-DG(18:2(9Z,11Z)/a-25:0); CDP-DG(a-13:0/i-16:0); CL(a-13:0/i-16:0/18:2(9Z,11Z)/a-25:0); Coenzyme A; Cytidine monophosphate; Cytidine triphosphate; Dihydroxyacetone phosphate; Glycerol 3-phosphate; Hydrogen Ion; Isohexadecanoyl-CoA; LPA(a-13:0/0:0); NAD; NADH; PA(a-13:0/i-16:0); PG(a-13:0/i-16:0); PGP(a-13:0/i-16:0); Phosphate; Pyrophosphate; Water

Reactions and transport
1. NADH + Dihydroxyacetone phosphate + Hydrogen Ion => NAD + Glycerol 3-phosphate; catalysed by Glycerol-3-phosphate dehydrogenase [NAD(+)], cytoplasmic (GPD1)
2. Anteisotridecanoyl-CoA + Glycerol 3-phosphate => Coenzyme A + LPA(a-13:0/0:0); catalysed by Glycerol-3-phosphate acyltransferase 1, mitochondrial (GPAM)
3. Isohexadecanoyl-CoA + LPA(a-13:0/0:0) => Coenzyme A + PA(a-13:0/i-16:0); catalysed by 1-acyl-sn-glycerol-3-phosphate acyltransferase epsilon (AGPAT5)
4. Cytidine triphosphate + PA(a-13:0/i-16:0) => CDP-DG(a-13:0/i-16:0) + Pyrophosphate; catalysed by Phosphatidate cytidylyltransferase 2 (CDS2); EC 2.7.7.41
5. CDP-DG(a-13:0/i-16:0) + Glycerol 3-phosphate => Cytidine monophosphate + PGP(a-13:0/i-16:0); catalysed by CDP-diacylglycerol--glycerol-3-phosphate 3-phosphatidyltransferase, mitochondrial (PGS1); EC 2.7.8.5
6. Water + PGP(a-13:0/i-16:0) => Phosphate + PG(a-13:0/i-16:0); catalysed by Phosphatidylglycerophosphatase and protein-tyrosine phosphatase 1 (PTPMT1)
7. CDP-DG(18:2(9Z,11Z)/a-25:0) + PG(a-13:0/i-16:0) => Cytidine monophosphate + CL(a-13:0/i-16:0/18:2(9Z,11Z)/a-25:0); catalysed by Cardiolipin synthase (CRLS1)

Linked pathways
Glycolysis via Dihydroxyacetone phosphate

References
PMID 16678169, PMID 21173190, PMID 22409430, PMID 18238778, PMID 16460752, PMID 24549054, PMID 7772607, PMID 14702039, PMID 17974005